blankName (saracardoso/Metabolic_Models): Keratan sulfate degradation
Organism: Homo sapiens
76 reactions and 13 genes.

reaction | equation | compartment | EC | gene rule | PMID
MAR07373 | H2O + keratan sulfate I => 6-deoxy-L-galactose + keratan sulfate I, degradation product 1 | extracellular | 3.2.1.51 | FUCA2 or FUCA1 | -
MAR07375 | H2O + keratan sulfate I => 6-deoxy-L-galactose + keratan sulfate I, degradation product 1 | lysosome | 3.2.1.51 | FUCA2 or FUCA1 | -
MAR07376 | H2O + keratan sulfate I, degradation product 1 => [protein]-L-asparagine + keratan sulfate I, degradation product 2 | lysosome | 3.5.1.26 | AGA | -
MAR07377 | H2O + keratan sulfate I, degradation product 2 => keratan sulfate I, degradation product 3 + N-acetylglucosamine | lysosome | 3.2.1.96 | ENGASE | -
MAR07378 | H2O + keratan sulfate I, degradation product 3 => keratan sulfate I, degradation product 4 + N-acetylneuraminate | lysosome | 3.1.6.4, 3.2.1.18, 3.2.1.23, 3.4.16.5 | CTSA and GALNS and GLB1 and NEU1 | -
MAR07379 | H2O + keratan sulfate I, degradation product 4 => H+ + keratan sulfate I, degradation product 5 + sulfate | lysosome | 3.1.6.4, 3.2.1.18, 3.2.1.23, 3.4.16.5 | CTSA and GALNS and GLB1 and NEU1 | -
MAR07380 | 2 H2O + keratan sulfate I, degradation product 5 => 2 galactose + keratan sulfate I, degradation product 6 | lysosome | 3.1.6.4, 3.2.1.18, 3.2.1.23, 3.4.16.5 | CTSA and GALNS and GLB1 and NEU1 | -
MAR07381 | H2O + keratan sulfate I, degradation product 6 => H+ + keratan sulfate I, degradation product 7 + sulfate | lysosome | 3.1.6.14 | GNS | -
MAR07383 | 2 H2O + keratan sulfate I, degradation product 7 => keratan sulfate I, degradation product 8 + 2 N-acetylglucosamine | lysosome | 3.2.1.52 | HEXB or HEXD or HEXA | -
MAR07384 | H2O + keratan sulfate I, degradation product 8 => galactose + keratan sulfate I, degradation product 9 | lysosome | 3.1.6.4, 3.2.1.18, 3.2.1.23, 3.4.16.5 | CTSA and GALNS and GLB1 and NEU1 | -
MAR07385 | H2O + keratan sulfate I, degradation product 9 => H+ + keratan sulfate I, degradation product 10 + sulfate | lysosome | 3.1.6.14 | GNS | -
MAR07386 | H2O + keratan sulfate I, degradation product 10 => keratan sulfate I, degradation product 11 + N-acetylglucosamine | lysosome | 3.2.1.52 | HEXB or HEXD or HEXA | -
MAR07388 | H2O + keratan sulfate I, degradation product 11 => galactose + keratan sulfate I, degradation product 12 | lysosome | 3.1.6.4, 3.2.1.18, 3.2.1.23, 3.4.16.5 | CTSA and GALNS and GLB1 and NEU1 | -
MAR07389 | H2O + keratan sulfate I, degradation product 12 => H+ + keratan sulfate I, degradation product 13 + sulfate | lysosome | 3.1.6.14 | GNS | -
MAR07390 | H2O + keratan sulfate I, degradation product 13 => keratan sulfate I, degradation product 14 + N-acetylglucosamine | lysosome | 3.2.1.52 | HEXB or HEXD or HEXA | -
MAR07392 | H2O + keratan sulfate I, degradation product 14 => galactose + keratan sulfate I, degradation product 15 | lysosome | 3.1.6.4, 3.2.1.18, 3.2.1.23, 3.4.16.5 | CTSA and GALNS and GLB1 and NEU1 | -
MAR07393 | H2O + keratan sulfate I, degradation product 15 => H+ + keratan sulfate I, degradation product 16 + sulfate | lysosome | 3.1.6.14 | GNS | -
MAR07394 | H2O + keratan sulfate I, degradation product 16 => keratan sulfate I, degradation product 17 + N-acetylglucosamine | lysosome | 3.2.1.52 | HEXB or HEXD or HEXA | -
MAR07396 | H2O + keratan sulfate I, degradation product 17 => galactose + keratan sulfate I, degradation product 18 | lysosome | 3.1.6.4, 3.2.1.18, 3.2.1.23, 3.4.16.5 | CTSA and GALNS and GLB1 and NEU1 | -
MAR07397 | H2O + keratan sulfate I, degradation product 18 => H+ + keratan sulfate I, degradation product 19 + sulfate | lysosome | 3.1.6.14 | GNS | -
MAR07399 | H2O + keratan sulfate I, degradation product 19 => keratan sulfate I, degradation product 20 + N-acetylglucosamine | lysosome | 3.2.1.52 | HEXB or HEXD or HEXA | -
MAR07400 | H2O + keratan sulfate I, degradation product 20 => galactose + keratan sulfate I, degradation product 21 | lysosome | 3.1.6.4, 3.2.1.18, 3.2.1.23, 3.4.16.5 | CTSA and GALNS and GLB1 and NEU1 | -
MAR07401 | H2O + keratan sulfate I, degradation product 21 => H+ + keratan sulfate I, degradation product 22 + sulfate | lysosome | 3.1.6.14 | GNS | -
MAR07402 | H2O + keratan sulfate I, degradation product 22 => keratan sulfate I, degradation product 23 + N-acetylglucosamine | lysosome | 3.2.1.52 | HEXB or HEXD or HEXA | -
MAR07404 | H2O + keratan sulfate I, degradation product 23 => galactose + keratan sulfate I, degradation product 24 | lysosome | 3.1.6.4, 3.2.1.18, 3.2.1.23, 3.4.16.5 | CTSA and GALNS and GLB1 and NEU1 | -
MAR07405 | H2O + keratan sulfate I, degradation product 24 => H+ + keratan sulfate I, degradation product 25 + sulfate | lysosome | 3.1.6.14 | GNS | -
MAR07406 | H2O + keratan sulfate I, degradation product 25 => keratan sulfate I, degradation product 26 + N-acetylglucosamine | lysosome | 3.2.1.52 | HEXB or HEXD or HEXA | -
MAR07408 | H2O + keratan sulfate I, degradation product 26 => galactose + keratan sulfate I, degradation product 27 | lysosome | 3.1.6.4, 3.2.1.18, 3.2.1.23, 3.4.16.5 | CTSA and GALNS and GLB1 and NEU1 | -
MAR07409 | H2O + keratan sulfate I, degradation product 27 => H+ + keratan sulfate I, degradation product 28 + sulfate | lysosome | 3.1.6.14 | GNS | -
MAR07410 | H2O + keratan sulfate I, degradation product 28 => keratan sulfate I, degradation product 29 + N-acetylglucosamine | lysosome | 3.2.1.52 | HEXB or HEXD or HEXA | -
MAR07412 | H2O + keratan sulfate I, degradation product 29 => galactose + keratan sulfate I, degradation product 30 | lysosome | 3.1.6.4, 3.2.1.18, 3.2.1.23, 3.4.16.5 | CTSA and GALNS and GLB1 and NEU1 | -
MAR07413 | H2O + keratan sulfate I, degradation product 30 => H+ + keratan sulfate I, degradation product 31 + sulfate | lysosome | 3.1.6.14 | GNS | -
MAR07414 | H2O + keratan sulfate I, degradation product 31 => keratan sulfate I, degradation product 32 + N-acetylglucosamine | lysosome | 3.2.1.52 | HEXB or HEXD or HEXA | -
MAR07416 | H2O + keratan sulfate I, degradation product 32 => galactose + keratan sulfate I, degradation product 33 | lysosome | 3.1.6.4, 3.2.1.18, 3.2.1.23, 3.4.16.5 | CTSA and GALNS and GLB1 and NEU1 | -
MAR07417 | H2O + keratan sulfate I, degradation product 33 => H+ + keratan sulfate I, degradation product 34 + sulfate | lysosome | 3.1.6.14 | GNS | -
MAR07419 | H2O + keratan sulfate I, degradation product 34 => keratan sulfate I, degradation product 35 + N-acetylglucosamine | lysosome | 3.2.1.52 | HEXB or HEXD or HEXA | -
MAR07420 | H2O + keratan sulfate I, degradation product 35 => galactose + keratan sulfate I, degradation product 36 | lysosome | 3.1.6.4, 3.2.1.18, 3.2.1.23, 3.4.16.5 | CTSA and GALNS and GLB1 and NEU1 | -
MAR07421 | H2O + keratan sulfate I, degradation product 36 => H+ + keratan sulfate I, degradation product 37 + sulfate | lysosome | 3.1.6.14 | GNS | -
MAR07422 | H2O + keratan sulfate I, degradation product 37 => keratan sulfate I, degradation product 38 + N-acetylglucosamine | lysosome | 3.2.1.52 | HEXB or HEXD or HEXA | -
MAR07424 | H2O + keratan sulfate I, degradation product 38 => galactose + keratan sulfate I, degradation product 39 | lysosome | 3.1.6.4, 3.2.1.18, 3.2.1.23, 3.4.16.5 | CTSA and GALNS and GLB1 and NEU1 | -
MAR07425 | H2O + keratan sulfate I, degradation product 39 => keratan sulfate I, degradation product 40 + N-acetylglucosamine | lysosome | 3.2.1.52 | HEXB or HEXD or HEXA | -
MAR07426 | H2O + keratan sulfate I, degradation product 40 => galactose + keratan sulfate I, degradation product 41 | lysosome | 3.1.6.4, 3.2.1.18, 3.2.1.23, 3.4.16.5 | CTSA and GALNS and GLB1 and NEU1 | -
MAR07427 | H2O + keratan sulfate I, degradation product 41 => (alpha-D-mannosyl)2-beta-D-mannosyl-N-acetylglucosamine + N-acetylglucosamine | lysosome | 3.2.1.52 | HEXB or HEXD or HEXA | -
MAR07423 | 2 H2O + keratan sulfate I, degradation product 36 => H+ + keratan sulfate I, degradation product 38 + N-acetylglucosamine + sulfate | lysosome | 3.2.1.52 | HEXB or HEXD or HEXA | -
MAR07418 | 2 H2O + keratan sulfate I, degradation product 33 => H+ + keratan sulfate I, degradation product 35 + N-acetylglucosamine + sulfate | lysosome | 3.2.1.52 | HEXB or HEXD or HEXA | -
MAR07415 | 2 H2O + keratan sulfate I, degradation product 30 => H+ + keratan sulfate I, degradation product 32 + N-acetylglucosamine + sulfate | lysosome | 3.2.1.52 | HEXB or HEXD or HEXA | -
MAR07411 | 2 H2O + keratan sulfate I, degradation product 27 => H+ + keratan sulfate I, degradation product 29 + N-acetylglucosamine + sulfate | lysosome | 3.2.1.52 | HEXB or HEXD or HEXA | -
MAR07407 | 2 H2O + keratan sulfate I, degradation product 24 => H+ + keratan sulfate I, degradation product 26 + N-acetylglucosamine + sulfate | lysosome | 3.2.1.52 | HEXB or HEXD or HEXA | -
MAR07403 | 2 H2O + keratan sulfate I, degradation product 21 => H+ + keratan sulfate I, degradation product 23 + N-acetylglucosamine + sulfate | lysosome | 3.2.1.52 | HEXB or HEXD or HEXA | -
MAR07398 | 2 H2O + keratan sulfate I, degradation product 18 => H+ + keratan sulfate I, degradation product 20 + N-acetylglucosamine + sulfate | lysosome | 3.2.1.52 | HEXB or HEXD or HEXA | -
MAR07395 | 2 H2O + keratan sulfate I, degradation product 15 => H+ + keratan sulfate I, degradation product 17 + N-acetylglucosamine + sulfate | lysosome | 3.2.1.52 | HEXB or HEXD or HEXA | -
MAR07391 | 2 H2O + keratan sulfate I, degradation product 12 => H+ + keratan sulfate I, degradation product 14 + N-acetylglucosamine + sulfate | lysosome | 3.2.1.52 | HEXB or HEXD or HEXA | -
MAR07387 | 2 H2O + keratan sulfate I, degradation product 9 => H+ + keratan sulfate I, degradation product 11 + N-acetylglucosamine + sulfate | lysosome | 3.2.1.52 | HEXB or HEXD or HEXA | -
MAR07382 | 3 H2O + keratan sulfate I, degradation product 6 => H+ + keratan sulfate I, degradation product 8 + 2 N-acetylglucosamine + sulfate | lysosome | 3.2.1.52 | HEXB or HEXD or HEXA | -
MAR07455 | H2O + keratan sulfate II (core 2-linked) => keratan sulfate II (core 2-linked), degradation product 1 + N-acetylneuraminate | lysosome | 3.1.6.4, 3.2.1.18, 3.2.1.23, 3.4.16.5 | CTSA and GALNS and GLB1 and NEU1 | -
MAR07456 | H2O + keratan sulfate II (core 2-linked), degradation product 1 => H+ + keratan sulfate II (core 2-linked), degradation product 2 + sulfate | lysosome | 3.1.6.4, 3.2.1.18, 3.2.1.23, 3.4.16.5 | CTSA and GALNS and GLB1 and NEU1 | -
MAR07457 | 2 H2O + keratan sulfate II (core 2-linked), degradation product 2 => 2 galactose + keratan sulfate II (core 2-linked), degradation product 3 | lysosome | 3.1.6.4, 3.2.1.18, 3.2.1.23, 3.4.16.5 | CTSA and GALNS and GLB1 and NEU1 | -
MAR07458 | H2O + keratan sulfate II (core 2-linked), degradation product 3 => H+ + keratan sulfate II (core 2-linked), degradation product 4 + sulfate | lysosome | 3.1.6.14 | GNS | -
MAR07460 | H2O + keratan sulfate II (core 2-linked), degradation product 4 => keratan sulfate II (core 2-linked), degradation product 5 + N-acetylglucosamine | lysosome | 3.2.1.52 | HEXB or HEXD or HEXA | -
MAR07461 | H2O + keratan sulfate II (core 2-linked), degradation product 5 => galactose + keratan sulfate II (core 2-linked), degradation product 6 | lysosome | 3.1.6.4, 3.2.1.18, 3.2.1.23, 3.4.16.5 | CTSA and GALNS and GLB1 and NEU1 | -
MAR07462 | 2 H2O + keratan sulfate II (core 2-linked), degradation product 6 => H+ + keratan sulfate II (core 2-linked), degradation product 8 + N-acetylglucosamine + sulfate | lysosome | 3.2.1.52 | HEXB or HEXD or HEXA | -
MAR07465 | H2O + keratan sulfate II (core 2-linked), degradation product 8 => galactose + keratan sulfate II (core 2-linked), degradation product 9 | lysosome | 3.1.6.4, 3.2.1.18, 3.2.1.23, 3.4.16.5 | CTSA and GALNS and GLB1 and NEU1 | -
MAR07466 | H2O + keratan sulfate II (core 2-linked), degradation product 9 => F1alpha + N-acetylglucosamine | lysosome | 3.2.1.52 | HEXB or HEXD or HEXA | -
MAR07467 | F1alpha + H2O => core 6 + galactose | lysosome | 3.1.6.4, 3.2.1.18, 3.2.1.23, 3.4.16.5 | CTSA and GALNS and GLB1 and NEU1 | -
MAR07468 | core 6 + H2O => N-acetylglucosamine + Tn-antigen | lysosome | - | - | -
MAR07469 | H+ + Tn-antigen + UDP => [protein]-L-serine + UDP-N-acetyl-D-galactosamine | lysosome | 3.2.1.49 | NAGA | -
N-Acetylgalactosaminidase, Alpha- | H+ + Tn-antigen + UDP => UDP-N-acetyl-D-galactosamine + Protein-Linked Serine Or Threonine Residue (O-Glycosylation Site) | lysosome | 3.2.1.49 | NAGA | 2174888, 2551294
MAR07463 | H2O + keratan sulfate II (core 2-linked), degradation product 6 => H+ + keratan sulfate II (core 2-linked), degradation product 7 + sulfate | lysosome | 3.1.6.14 | GNS | -
MAR07464 | H2O + keratan sulfate II (core 2-linked), degradation product 7 => keratan sulfate II (core 2-linked), degradation product 8 + N-acetylglucosamine | lysosome | 3.2.1.52 | HEXB or HEXD or HEXA | -
MAR07459 | 2 H2O + keratan sulfate II (core 2-linked), degradation product 3 => H+ + keratan sulfate II (core 2-linked), degradation product 5 + N-acetylglucosamine + sulfate | lysosome | 3.2.1.52 | HEXB or HEXD or HEXA | -
MAR07484 | H2O + keratan sulfate II (core 4-linked) => keratan sulfate II (core 4-linked), degradation product 1 + N-acetylneuraminate | lysosome | 3.1.6.4, 3.2.1.18, 3.2.1.23, 3.4.16.5 | CTSA and GALNS and GLB1 and NEU1 | -
MAR07485 | H2O + keratan sulfate II (core 4-linked), degradation product 1 => H+ + keratan sulfate II (core 4-linked), degradation product 2 + sulfate | lysosome | 3.1.6.4, 3.2.1.18, 3.2.1.23, 3.4.16.5 | CTSA and GALNS and GLB1 and NEU1 | -
MAR07486 | 2 H2O + keratan sulfate II (core 4-linked), degradation product 2 => 2 galactose + keratan sulfate II (core 4-linked), degradation product 3 | lysosome | 3.1.6.4, 3.2.1.18, 3.2.1.23, 3.4.16.5 | CTSA and GALNS and GLB1 and NEU1 | -
MAR07487 | H2O + keratan sulfate II (core 4-linked), degradation product 3 => H+ + keratan sulfate II (core 4-linked), degradation product 4 + sulfate | lysosome | 3.1.6.14 | GNS | -
MAR07489 | 2 H2O + keratan sulfate II (core 4-linked), degradation product 4 => keratan sulfate II (core 2-linked), degradation product 5 + 2 N-acetylglucosamine | lysosome | 3.2.1.52 | HEXB or HEXD or HEXA | -
MAR07488 | 3 H2O + keratan sulfate II (core 4-linked), degradation product 3 => H+ + keratan sulfate II (core 2-linked), degradation product 5 + 2 N-acetylglucosamine + sulfate | lysosome | 3.2.1.52 | HEXB or HEXD or HEXA | -